One subsystem of Prevotella_pallens_ATCC_700821 (opencobra/cobratoolbox), a genome-scale metabolic model of Prevotella pallens ATCC 700821: 10 reactions and 10 genes.

- H+ + 5-amino-1-(5-phospho-D-ribosyl)imidazole-4-carboxylate => CO2 + 5-amino-1-(5-phospho-D-ribosyl)imidazole in the cytosol. 5aizc decarboxylase, encoded by (unknown gene and g.28900.CDS.137) or g.28900.CDS.137.
- H2O + IMP => phosphate + Inosine in the cytosol. 5'-nucleotidase (IMP) (EC 3.1.3.5, 3.1.3.99), encoded by g.28900.CDS.1411 or g.28900.CDS.1622 or g.28900.CDS.1056.
- phosphate + Inosine <=> Hypoxanthine + alpha-D-Ribose 1-phosphate in the cytosol. purine-nucleoside phosphorylase (Inosine) (EC 2.4.2.1, 2.4.2.15), encoded by g.28900.CDS.1164 or g.28900.CDS.856.
- phosphate + Deoxyinosine <=> 2-Deoxy-D-ribose 1-phosphate + Hypoxanthine in the cytosol. purine-nucleoside phosphorylase (Deoxyinosine) (EC 2.4.2.1, 2.4.2.4), encoded by g.28900.CDS.1164 or g.28900.CDS.856.
- phosphate + 2-deoxyadenosine <=> Adenine + 2-Deoxy-D-ribose 1-phosphate in the cytosol. purine-nucleoside phosphorylase (Deoxyadenosine) (EC 2.4.2.1), encoded by g.28900.CDS.1164 or g.28900.CDS.856.
- phosphate + Deoxyguanosine <=> 2-Deoxy-D-ribose 1-phosphate + Guanine in the cytosol. purine-nucleoside phosphorylase (Deoxyguanosine) (EC 2.4.2.1, 2.4.2.4), encoded by g.28900.CDS.856 or g.28900.CDS.1164.
- H2O + H+ + Guanine => Ammonium + Xanthine in the cytosol. guanine deaminase (EC 3.5.4.3), encoded by g.28900.CDS.1001.
- Diphosphate + Xanthosine 5'-phosphate <=> 5-Phospho-alpha-D-ribose 1-diphosphate + Xanthine in the cytosol. Xanthine phosphoribosyltransferase, reversible, encoded by g.28900.CDS.1253 or g.28900.CDS.1832.
- phosphate + Guanosine <=> Guanine + alpha-D-Ribose 1-phosphate in the cytosol. purine-nucleoside phosphorylase (Guanosine) (EC 2.4.2.1, 2.4.2.15), encoded by g.28900.CDS.1164 or g.28900.CDS.856.
- H2O + Ureidoglycine <=> Ammonium + (-)-Ureidoglycolate in the cytosol. Ureidoglycine aminohydrolase, encoded by g.28900.CDS.1875.

Genes: g.28900.CDS.137, g.28900.CDS.1001, g.28900.CDS.1411, g.28900.CDS.1622, g.28900.CDS.1056, g.28900.CDS.1164, g.28900.CDS.856, g.28900.CDS.1875, g.28900.CDS.1253, g.28900.CDS.1832

Subsystem: Purine catabolism